Sulfur metabolism in Pseudomonas aeruginosa PAO1
Subsystem of genome-scale metabolic model for Pseudomonas aeruginosa PAO1 (medeirosfilho1/Integration-paeruginosa), a genome-scale metabolic model of Pseudomonas aeruginosa PAO1. It holds 11 reactions and 12 genes.

1. ATP:sulfate adenylyltransferase (rxn00379), EC 2.7.7.4
   ATP + Sulfate + H+ => PPi + APS  (cytosol)
   Genes: cysN and cysD
   Note: PROTEIN_ASSOCIATION: CysN and CysD
PROTEIN_CLASS: 2.7.7.4
SOURCE: Opt208964
DGR: 3.04
DGR_ERROR: 1.01
KEGG: R00529
METACYC: SULFATE-ADENYLYLTRANS-RXN.c
BIGG: MET3|SADT|SADT1r
IMO1056: null
KEGG_PATHWAY: Purine metabolism|Sulfur metabolism
METACYC_PATHWAY: ANAEROBIC-RESPIRATION|Activation|Activation-Inactivation-Interconversion|Amino-Acid-Biosynthesis|Biosynthesis|CHEMOAUTOTROPHIC-ENERGY-METABOLISM|DISSULFRED-PWY|Degradation|Energy-Metabolism|IND-AMINO-ACID-SYN|METHIONINE-SYN|Noncarbon-Nutrients|P224-PWY|PWY-5278|PWY-5306|PWY-5308|PWY-5340|PWY-5345|PWY-6676|PWY-6683|PWY-821|Respiration|SO4ASSIM

2. ATP:adenylylsulfate 3'-phosphotransferase (rxn00361), EC 2.7.1.25
   ATP + APS => ADP + 3-phosphoadenylylsulfate  (cytosol)
   Genes: (cysC) or (cysN)
   Note: PROTEIN_ASSOCIATION: CysC or CysN
PROTEIN_CLASS: 2.7.1.25
SOURCE: iMO1056|Opt208964
DGR: -14.03
DGR_ERROR: 0.24
KEGG: R00509
METACYC: ADENYLYLSULFKIN-RXN.c
BIGG: ADSK|ADSKr|MET14
IMO1056: ADSK
KEGG_PATHWAY: Purine metabolism|Sulfur metabolism
METACYC_PATHWAY: Activation|Activation-Inactivation-Interconversion|Amino-Acid-Biosynthesis|Biosynthesis|Degradation|IND-AMINO-ACID-SYN|METHIONINE-SYN|Noncarbon-Nutrients|PWY-5340|PWY-5345|PWY-821|SO4ASSIM-PWY|SULFATE-CYS-PWY|Sulfate-Reduction|Sulfur-Assimilation
MODELSEED_PATHWAY: Scenario:Inorganic Sulfur Assimilation/Sulfate to Sulfide
REFERENCES: null

3. adenosine 3',5'-bisphosphate,sulfite:oxidized-thioredoxin oxidoreductase (rxn05239), EC 1.8.4.8
   3-phosphoadenylylsulfate + trdrd => Adenosine 3-5-bisphosphate + Sulfite + trdox  (cytosol)
   Genes: cysH
   Note: PROTEIN_ASSOCIATION: CysH
PROTEIN_CLASS: 1.8.4.8
SOURCE: iMO1056|Opt208964
DGR: null
DGR_ERROR: null
KEGG: R02021
METACYC: null
BIGG: PAPR|PAPSR|PASR
IMO1056: PAPSR|PASR
KEGG_PATHWAY: Sulfur metabolism
METACYC_PATHWAY: null
MODELSEED_PATHWAY: Scenario:Inorganic Sulfur Assimilation/Sulfate to Sulfide
REFERENCES: null

4. Adenosine 3',5'-bisphosphate 3'(2')-phosphohydrolase (rxn00137), EC 3.1.3.7
   H2O + Adenosine 3-5-bisphosphate => Phosphate + AMP + H+  (cytosol)
   Genes: cysQ
   Note: PROTEIN_ASSOCIATION: CysQ
PROTEIN_CLASS: 3.1.3.7
SOURCE: iMO1056|Opt208964
DGR: 7.21
DGR_ERROR: 0.74
KEGG: R00188
METACYC: 325-BISPHOSPHATE-NUCLEOTIDASE-RXN.c
BIGG: BPNT|MET22
IMO1056: BPNT
KEGG_PATHWAY: null
METACYC_PATHWAY: null
MODELSEED_PATHWAY: Scenario:Inorganic Sulfur Assimilation/Sulfate to Sulfide
REFERENCES: null

5. hydrogen-sulfide:NADP+ oxidoreductase (rxn00623), EC 1.8.1.2, 1.8.2.2
   3 H2O + 3 NADP + H2S <=> 3 NADPH + 4 H+ + Sulfite  (cytosol)
   Genes: (cysI) or (PA4130) or (PA4513)
   Note: PROTEIN_ASSOCIATION: CysI or PA4130 or PA4513
PROTEIN_CLASS: 1.8.1.2
SOURCE: iMO1056|Opt208964
DGR: 37.79
DGR_ERROR: 3.55
KEGG: R00858
METACYC: SULFITE-REDUCT-RXN.c
BIGG: ECM17|MET10|SULR|SULRi
IMO1056: SULR
KEGG_PATHWAY: Sulfur metabolism
METACYC_PATHWAY: Amino-Acid-Biosynthesis|Biosynthesis|Degradation|IND-AMINO-ACID-SYN|METHIONINE-SYN|Noncarbon-Nutrients|PWY-5345|PWY-6683|PWY-821|SO4ASSIM-PWY|SULFATE-CYS-PWY|Sulfate-Reduction|Sulfur-Assimilation
MODELSEED_PATHWAY: Scenario:Inorganic Sulfur Assimilation/Sulfate to Sulfide
REFERENCES: null

6. FMNH2-dependent monooxygenase (rxn08467), EC 1.14.14.5
   O2 + FMNH2 + Isethionate => H2O + FMN + Sulfite + Glycolaldehyde  (cytosol)
   Genes: (msuD) or (PA2598) or (PA2600) or (PA3444)
   Note: PROTEIN_ASSOCIATION: MsuD or PA2598 or PA2600 or PA3444
PROTEIN_CLASS: 1.14.14.5
SOURCE: Opt208964
DGR: -81.44
DGR_ERROR: 2.16
KEGG: null
METACYC: RXN-13418.c
BIGG: FDMO
IMO1056: null
KEGG_PATHWAY: null
METACYC_PATHWAY: null
MODELSEED_PATHWAY: null
REFERENCES: null

7. FMNH2-dependent monooxygenase (methanesulfonate) (rxn08468), EC 1.14.14.34
   O2 + FMNH2 + methanesulfonate => H2O + FMN + Formaldehyde + Sulfite  (cytosol)
   Genes: (msuD) or (PA2598) or (PA2600) or (PA3444)
   Note: PROTEIN_ASSOCIATION: MsuD or PA2598 or PA2600 or PA3444
PROTEIN_CLASS: 1.14.14.5
SOURCE: Opt208964
DGR: -76.97
DGR_ERROR: 2.21
KEGG: null
METACYC: null
BIGG: FDMO2
IMO1056: null
KEGG_PATHWAY: null
METACYC_PATHWAY: null
MODELSEED_PATHWAY: null
REFERENCES: null

8. FMNH2-dependent monooxygenase (ethanesulfonate) (rxn08469)
   O2 + FMNH2 + ethanesulfonate => H2O + FMN + Acetaldehyde + Sulfite  (cytosol)
   Genes: (msuD) or (PA2598) or (PA2600) or (PA3444)
   Note: PROTEIN_ASSOCIATION: MsuD or PA2598 or PA2600 or PA3444
PROTEIN_CLASS: 1.14.14.5
SOURCE: Opt208964
DGR: -80.79
DGR_ERROR: 2.21
KEGG: null
METACYC: null
BIGG: FDMO1|FDMO3
IMO1056: null
KEGG_PATHWAY: null
METACYC_PATHWAY: null
MODELSEED_PATHWAY: null
REFERENCES: null

9. FMNH2-dependent monooxygenase (butanesulfonate) (rxn08470), EC 1.14.14.5
   O2 + FMNH2 + butanesulfonate => H2O + FMN + Sulfite + Butanal  (cytosol)
   Genes: (msuD) or (PA2598) or (PA2600) or (PA3444)
   Note: PROTEIN_ASSOCIATION: MsuD or PA2598 or PA2600 or PA3444
PROTEIN_CLASS: 1.14.14.5
SOURCE: Opt208964
DGR: -71.9142
DGR_ERROR: 2.15635
KEGG: null
METACYC: null
BIGG: null
IMO1056: null
KEGG_PATHWAY: null
METACYC_PATHWAY: null
MODELSEED_PATHWAY: null
REFERENCES: null

10. FMNH2-dependent monooxygenase (sulfoacetate) (rxn08471)
   O2 + FMNH2 + Sulfoacetate => H2O + Glyoxalate + FMN + Sulfite  (cytosol)
   Genes: (msuD) or (PA2598) or (PA2600) or (PA3444)
   Note: PROTEIN_ASSOCIATION: MsuD or PA2598 or PA2600 or PA3444
PROTEIN_CLASS: 1.14.14.5
SOURCE: Opt208964
DGR: -78.98
DGR_ERROR: 2.16
KEGG: null
METACYC: null
BIGG: FDMO5|FDMO6
IMO1056: null
KEGG_PATHWAY: null
METACYC_PATHWAY: null
MODELSEED_PATHWAY: null
REFERENCES: null

11. FMN-dependent monooxygenase (hexanesulfonate) (rxn10067)
   O2 + FMNH2 + hexanesulfonate => H2O + FMN + Sulfite + hexanal  (cytosol)
   Genes: (msuD) or (PA2598) or (PA2600) or (PA3444)
   Note: PROTEIN_ASSOCIATION: MsuD or PA2598 or PA2600 or PA3444
PROTEIN_CLASS: 1.14.14.5
SOURCE: Opt208964
DGR: -71.9142
DGR_ERROR: 2.15635
KEGG: null
METACYC: null
BIGG: null
IMO1056: null
KEGG_PATHWAY: null
METACYC_PATHWAY: null
MODELSEED_PATHWAY: null
REFERENCES: null

Genes: cysQ, cysC, cysN, cysD, cysI, PA4130, PA4513, cysH, msuD, PA2598, PA2600, PA3444